Fischerella-sp-NIES-3754 (paromita98/RECONSTRUCTION-OF-GENOME-SCALE-METABOLIC-MODEL): fatty acid biosynthesis initiation (type I)
Organism: an organism or community that the file does not name
35 reactions and 12 genes.

1. Acetyl-CoA:carbon-dioxide ligase (ADP-forming), EC 6.4.1.2
   ATP + H2CO3 + Acetyl-CoA → Phosphate + H+ + ADP + Malonyl-CoA  (cytosol)
   Genes: NZ_AP017305_1_4002499_4003344 and NZ_AP017305_1_695781_696740

2. Malonyl-CoA:[acyl-carrier-protein] S-malonyltransferase, EC 2.3.1.39
   Malonyl-CoA + ACP → CoA + Malonyl-acyl-carrierprotein-  (cytosol)

3. Octanoyl-[acyl-carrier protein]:malonyl-[acyl-carrier-protein] C-acyltransferase (decarboxylating), EC 2.3.1.179, 2.3.1.41
   H+ + Octanoyl-ACP + Malonyl-acyl-carrierprotein- → CO2 + 3-oxodecanoyl-acp + ACP  (cytosol)
   Genes: NZ_AP017305_1_3548703_3549665 or NZ_AP017305_1_521563_522789

4. (3R)-3-Hydroxydecanoyl-[acyl-carrier-protein]:NADP+ oxidoreductase, EC 1.1.1.100
   H+ + NADPH + 3-oxodecanoyl-acp → NADP + (R)-3-Hydroxydecanoyl-[acyl-carrier protein]  (cytosol)
   Genes: NZ_AP017305_1_1519689_1518958

5. (3R)-3-Hydroxybutanoyl-[acyl-carrier-protein] hydro-lyase, EC 4.2.1.59, 4.2.1.58, 4.2.1.60, 4.2.1.61
   (R)-3-Hydroxydecanoyl-[acyl-carrier protein] ⇌ H2O + (2E)-Decenoyl-[acp]  (cytosol)

6. Decanoyl-[acyl-carrier protein]:malonyl-CoA C-acyltransferase(decarboxylating, oxoacyl- and enoyl-reducing), EC 1.3.1.9
   H+ + NADH + (2E)-Decenoyl-[acp] → NAD + Decanoyl-ACP  (cytosol)
   Genes: NZ_AP017305_1_5526272_5525502

7. Decanoyl-[acyl-carrier protein]:malonyl-[acyl-carrier-protein] C-acyltransferase (decarboxylating), EC 2.3.1.179, 2.3.1.41
   H+ + Decanoyl-ACP + Malonyl-acyl-carrierprotein- → CO2 + 3-oxododecanoyl-acp + ACP  (cytosol)
   Genes: NZ_AP017305_1_3548703_3549665 or NZ_AP017305_1_521563_522789

8. (3R)-3-Hydroxydodecanoyl-[acyl-carrier-protein]:NADP+ oxidoreductase, EC 1.1.1.100
   NADP + D-3-Hydroxydodecanoyl-[acp] ⇌ H+ + NADPH + 3-oxododecanoyl-acp  (cytosol)
   Genes: NZ_AP017305_1_1519689_1518958

9. acetyl-CoA:[acyl-carrier-protein] S-acetyltransferase, EC 2.3.1.38
   Acetyl-CoA + ACP ⇌ CoA + Acetyl-ACP  (cytosol)
   Genes: (NZ_AP017305_1_2100580_2103834 or NZ_AP017305_1_2109265_2112561 or NZ_AP017305_1_2126984_2130127 or NZ_AP017305_1_2147716_2151312) and NZ_AP017305_1_2114000_2120422

10. Acyl-[acyl-carrier-protein]:malonyl-[acyl-carrier-protein] C-acyltransferase (decarboxylating), EC 2.3.1.179, 2.3.1.41
   H+ + Malonyl-acyl-carrierprotein- + Acetyl-ACP → CO2 + Acetoacetyl-ACP + ACP  (cytosol)
   Genes: NZ_AP017305_1_3548703_3549665 or NZ_AP017305_1_521563_522789

11. (3R)-3-Hydroxybutanoyl-[acyl-carrier protein]:NADP+ oxidoreductase, EC 1.1.1.100
   NADP + (R)-3-Hydroxybutanoyl-[acyl-carrier protein] ⇌ H+ + NADPH + Acetoacetyl-ACP  (cytosol)
   Genes: NZ_AP017305_1_1519689_1518958

12. Decanoyl-[acyl-carrier protein]:malonyl-CoA C-acyltransferase(decarboxylating, oxoacyl- and enoyl-reducing and thioester-hydrolysing), EC 1.3.1.39, 1.3.1.10
   H+ + NADPH + (2E)-Decenoyl-[acp] → NADP + Decanoyl-ACP  (cytosol)
   Genes: NZ_AP017305_1_5526281_5525523

13. Tetradecanoyl-[acyl-carrier protein]:malonyl-[acyl-carrier-protein] C-acyltransferase (decarboxylating), EC 2.3.1.179, 2.3.1.41
   H+ + Myristoyl-ACP + Malonyl-acyl-carrierprotein- → CO2 + 3-oxohexadecanoyl-acp + ACP  (cytosol)
   Genes: NZ_AP017305_1_3548703_3549665 or NZ_AP017305_1_521563_522789

14. (3R)-3-Hydroxypalmitoyl-[acyl-carrier-protein]:NADP+ oxidoreductase, EC 1.1.1.100
   NADP + R-3-hydroxypalmitoyl-acyl-carrierprotein- ⇌ H+ + NADPH + 3-oxohexadecanoyl-acp  (cytosol)
   Genes: NZ_AP017305_1_1519689_1518958

15. dodecanoyl-[acyl-carrier-protein]:malonyl-[acyl-carrier-protein] C-acyltransferase (decarboxylating), EC 2.3.1.179, 2.3.1.41
   H+ + Dodecanoyl-ACP + Malonyl-acyl-carrierprotein- → CO2 + 3-oxotetradecanoyl-acp + ACP  (cytosol)
   Genes: NZ_AP017305_1_3548703_3549665 or NZ_AP017305_1_521563_522789

16. (3R)-3-Hydroxytetradecanoyl-[acyl-carrier-protein]:NADP+ oxidoreductase, EC 1.1.1.100
   NADP + HMA ⇌ H+ + NADPH + 3-oxotetradecanoyl-acp  (cytosol)
   Genes: NZ_AP017305_1_1519689_1518958

17. butyryl-[acyl-carrier protein]:malonyl-[acyl-carrier-protein] C-acyltransferase (decarboxylating), EC 2.3.1.179, 2.3.1.41
   H+ + Butyryl-ACP + Malonyl-acyl-carrierprotein- → CO2 + 3-Oxohexanoyl-[acp] + ACP  (cytosol)
   Genes: NZ_AP017305_1_3548703_3549665 or NZ_AP017305_1_521563_522789

18. (3R)-3-Hydroxyhexanoyl-[acyl-carrier-protein]:NADP+ oxidoreductase, EC 1.1.1.100
   NADP + D-3-Hydroxyhexanoyl-[acp] ⇌ H+ + NADPH + 3-Oxohexanoyl-[acp]  (cytosol)
   Genes: NZ_AP017305_1_1519689_1518958

19. hexanoyl-[acyl-carrier protein]:malonyl-[acyl-carrier-protein] C-acyltransferase (decarboxylating), EC 2.3.1.179, 2.3.1.41
   H+ + Hexanoyl-ACP + Malonyl-acyl-carrierprotein- → CO2 + 3-oxooctanoyl-acp + ACP  (cytosol)
   Genes: NZ_AP017305_1_3548703_3549665 or NZ_AP017305_1_521563_522789

20. (3R)-3-Hydroxyoctanoyl-[acyl-carrier-protein]:NADP+ oxidoreductase, EC 1.1.1.100
   NADP + (R)-3-Hydroxyoctanoyl-[acyl-carrier protein] ⇌ H+ + NADPH + 3-oxooctanoyl-acp  (cytosol)
   Genes: NZ_AP017305_1_1519689_1518958

21. Butyryl-[acyl-carrier protein]:malonyl-CoA C-acyltransferase(decarboxylating, oxoacyl- and enoyl-reducing), EC 1.3.1.9
   H+ + NADH + But-2-enoyl-[acyl-carrier protein] → NAD + Butyryl-ACP  (cytosol)
   Genes: NZ_AP017305_1_5526272_5525502

22. Dodecanoyl-[acyl-carrier protein]:malonyl-CoA C-acyltransferase(decarboxylating, oxoacyl- and enoyl-reducing), EC 1.3.1.9
   H+ + NADH + (2E)-Dodecenoyl-[acp] → NAD + Dodecanoyl-ACP  (cytosol)
   Genes: NZ_AP017305_1_5526272_5525502

23. (3R)-3-Hydroxybutanoyl-[acyl-carrier-protein] hydro-lyase, EC 4.2.1.59, 4.2.1.58, 4.2.1.60, 4.2.1.61
   D-3-Hydroxyhexanoyl-[acp] ⇌ H2O + (2E)-Hexenoyl-[acp]  (cytosol)

24. Hexanoyl-[acyl-carrier protein]:malonyl-CoA C-acyltransferase(decarboxylating, oxoacyl- and enoyl-reducing), EC 1.3.1.9
   H+ + NADH + (2E)-Hexenoyl-[acp] → NAD + Hexanoyl-ACP  (cytosol)
   Genes: NZ_AP017305_1_5526272_5525502

25. Hexanoyl-[acyl-carrier protein]:oxoacyl- and enoyl-reducing and thioester-hydrolysing), EC 1.3.1.39, 1.3.1.10
   H+ + NADPH + (2E)-Hexenoyl-[acp] → NADP + Hexanoyl-ACP  (cytosol)
   Genes: NZ_AP017305_1_5526281_5525523

26. (3R)-3-Hydroxypalmitoyl-[acyl-carrier-protein] hydro-lyase, EC 4.2.1.59, 4.2.1.58, 4.2.1.60, 4.2.1.61
   R-3-hydroxypalmitoyl-acyl-carrierprotein- ⇌ H2O + (2E)-Hexadecenoyl-[acp]  (cytosol)

27. Hexadecanoyl-[acyl-carrier protein]:malonyl-CoA C-acyltransferase(decarboxylating, oxoacyl- and enoyl-reducing), EC 1.3.1.9
   H+ + NADH + (2E)-Hexadecenoyl-[acp] → NAD + hexadecanoyl-acp  (cytosol)
   Genes: NZ_AP017305_1_5526272_5525502

28. Hexadecanoyl-[acyl-carrier protein:malonyl-CoA C-acyltransferase(decarboxylating, oxoacyl- and enoyl-reducing and thioester-hydrolysing), EC 1.3.1.39, 1.3.1.10
   H+ + NADPH + (2E)-Hexadecenoyl-[acp] → NADP + hexadecanoyl-acp  (cytosol)
   Genes: NZ_AP017305_1_5526281_5525523

29. (3R)-3-Hydroxybutanoyl-[acyl-carrier-protein] hydro-lyase, EC 4.2.1.59, 4.2.1.58, 4.2.1.60, 4.2.1.61
   (R)-3-Hydroxyoctanoyl-[acyl-carrier protein] → H2O + (2E)-Octenoyl-[acp]  (cytosol)

30. Octanoyl-[acyl-carrier protein]:malonyl-CoA C-acyltransferase(decarboxylating, oxoacyl- and enoyl-reducing), EC 1.3.1.9
   H+ + NADH + (2E)-Octenoyl-[acp] → NAD + Octanoyl-ACP  (cytosol)
   Genes: NZ_AP017305_1_5526272_5525502

31. Octanoyl-[acyl-carrier protein]:malonyl-CoA C-acyltransferase(decarboxylating, oxoacyl- and enoyl-reducing and thioester-hydrolysing), EC 1.3.1.39, 1.3.1.10
   H+ + NADPH + (2E)-Octenoyl-[acp] → NADP + Octanoyl-ACP  (cytosol)
   Genes: NZ_AP017305_1_5526281_5525523

32. (3R)-3-Hydroxypalmitoyl-[acyl-carrier-protein] hydro-lyase, EC 4.2.1.59, 4.2.1.58, 4.2.1.60, 4.2.1.61
   HMA ⇌ H2O + (2E)-Tetradecenoyl-[acp]  (cytosol)

33. Tetradecanoyl-[acyl-carrier protein]:malonyl-CoA C-acyltransferase(decarboxylating, oxoacyl- and enoyl-reducing), EC 1.3.1.9
   H+ + NADH + (2E)-Tetradecenoyl-[acp] → NAD + Myristoyl-ACP  (cytosol)
   Genes: NZ_AP017305_1_5526272_5525502

34. Tetradecanoyl-[acyl-carrier protein]:malonyl-CoA C-acyltransferase(decarboxylating, oxoacyl- and enoyl-reducing and thioester-hydrolysing), EC 1.3.1.39, 1.3.1.10
   H+ + NADPH + (2E)-Tetradecenoyl-[acp] → NADP + Myristoyl-ACP  (cytosol)
   Genes: NZ_AP017305_1_5526281_5525523

35. Dodecanoyl-[acyl-carrier protein]: malonyl-CoA C-acyltransferase(decarboxylating, oxoacyl- and enoyl-reducing and thioester-hydrolysing), EC 1.3.1.39, 1.3.1.10
   H+ + NADPH + (2E)-Dodecenoyl-[acp] → NADP + Dodecanoyl-ACP  (cytosol)
   Genes: NZ_AP017305_1_5526281_5525523

Genes: NZ_AP017305_1_4002499_4003344, NZ_AP017305_1_695781_696740, NZ_AP017305_1_5526272_5525502, NZ_AP017305_1_1519689_1518958, NZ_AP017305_1_3548703_3549665, NZ_AP017305_1_521563_522789, NZ_AP017305_1_2100580_2103834, NZ_AP017305_1_2109265_2112561, NZ_AP017305_1_2126984_2130127, NZ_AP017305_1_2147716_2151312, NZ_AP017305_1_2114000_2120422, NZ_AP017305_1_5526281_5525523